A KEGG organism pathway
Organism: Campylobacter lari RM16701 (Prokaryotes > Bacteria > Campylobacterota > Campylobacter)
The steps and any description are KEGG's general ones. This genome's genes are matched to them by orthology.

Reactions
* O-1-Alk-1-enyl-2-acyl-sn-glycero-3-phosphoethanolamine => 1-(1-Alkenyl)-sn-glycero-3-phosphoethanolamine. O-1-Alk-1-enyl-2-acyl-sn-glycero-3-phosphoethanolamine + H2O <=> 1-(1-Alkenyl)-sn-glycero-3-phosphoethanolamine + Carboxylate (R07379, EC 3.1.1.4). Catalysed by phospholipase A1/A2: pldA (UPTC16701_1506).
* 1-Radyl-2-acyl-sn-glycero-3-phosphocholine => 1-Organyl-2-lyso-sn-glycero-3-phosphocholine. 1-Radyl-2-acyl-sn-glycero-3-phosphocholine + H2O <=> 1-Organyl-2-lyso-sn-glycero-3-phosphocholine + Carboxylate (R07387, EC 3.1.1.4). Catalysed by phospholipase A1/A2: pldA.

This pathway is Ether lipid metabolism - Campylobacter lari RM16701.
KEGG pathway clr00565
Class: Metabolism > Lipid metabolism
